One subsystem of PlantCoreMetabolism v1.3.0 (cropsinsilico/tissue-specific-FBA-models), a genome-scale metabolic model of an organism or community that the file does not name: 3 reactions and 11 genes.

reaction | equation | compartment | EC | gene rule | PMID
ORNCARBAMTRANSFER-RXN:Ornithine carbamoyltransferase | CARBAMOYL-P + L-ORNITHINE <=> H+ + Pi + L-CITRULLINE | plastid | 2.1.3.3 | Glyma.08G206400 or Glyma.04G030500 or Glyma.06G030600 | -
ARGSUCCINSYN-RXN:argininosuccinate synthetase | 0.9 ATP + L-ASPARTATE + 0.1 aATP + L-CITRULLINE => AMP + 1.55 H+ + 0.55 PPi + 0.45 bPPI + L-ARGININO-SUCCINATE | plastid | 6.3.4.5 | Glyma.05G046900 or Glyma.06G171600 or Glyma.17G128600 or Glyma.05G046700 or Glyma.05G236000 or Glyma.08G043400 | -
ARGSUCCINLYA-RXN:Argininosuccinate lyase | L-ARGININO-SUCCINATE => 0.07 H+ + Fumarate + 0.93 L-Arginine + 0.07 ARG | plastid | 4.3.2.1 | Glyma.04G094600 or Glyma.06G096700 | -

Subsystem: argininebiosynthesisI